MetaCyc:L-ornithine biosynthesis I in Arabidopsis thaliana
Subsystem of Model Exported from COBRA Toolbox (emilpaulitz/PCM), a genome-scale metabolic model of Arabidopsis thaliana. It holds 5 reactions and 8 genes.

1. N2-acetyl-L-ornithine amidohydrolase (R00669), EC 3.5.1.14, 3.5.1.16
   H2O, water + N-Acetylornithine => Acetate + L-Ornithine + H+, proton  (chloroplast)
   Genes: Potri.001G143200 or Potri.003G091100
   Note: Evidence and GPR from Uniprot or BRENDA

2. N2-Acetyl-L-ornithine:2-oxoglutarate aminotransferase (R02283), EC 2.6.1.11
   alpha-Ketoglutarate, 2-Oxoglutarate + H+, proton + N-Acetylornithine <=> Glutamate + N-Acetyl-L-glutamate 5-semialdehyde  (chloroplast)

3. acetyl-CoA:L-glutamate N-acetyltransferase (R00259), EC 2.3.1.1
   [FA0705] CoA 2:0 [Acetyl coenzyme A] + Glutamate + H+, proton <=> CoA + N-Acetyl-L-glutamate  (chloroplast)
   Genes: AT2G37500 [At2g37500] or NAGS2 [At4g37670] or NAGS1 [At2g22910]

4. ATP:N-acetyl-L-glutamate 5-phosphotransferase (R02649), EC 2.7.2.8
   Adenosine 5-triphosphate + H+, proton + N-Acetyl-L-glutamate <=> Adenosine 5-diphosphate + N-Acetyl-L-glutamate 5-phosphate  (chloroplast)
   Genes: LOC104437278 or lcl_NC_052614.1_prot_XP_010048499.2_2341

5. N-acetyl-L-glutamate-5-semialdehyde:NADP+ 5-oxidoreductase (phosphrylating) (R03443), EC 1.2.1.38
   NADP+ + Orthophosphate + H+, proton + N-Acetyl-L-glutamate 5-semialdehyde <=> NADPH + N-Acetyl-L-glutamate 5-phosphate  (chloroplast)
   Genes: LOC104418768